SRR9274778.asm1 (Gibbons-Lab/2021_microbiome_course_data): Glycine, serine and threonine metabolism
Organism: an organism or community that the file does not name
9 reactions and 10 genes.
The model file names no subsystems; reactions are grouped by the subsystem or pathway that their identifiers have in BiGG, VMH, KEGG or MetaCyc, so a group may be only a fragment of its pathway.

- Choline + NADP+ => Betaine aldehyde + H+ + NADPH in the cytosol. CHOLD3, encoded by k141_35_69.
- Betaine aldehyde + H2O + NAD+ => Glycine betaine + 2 H+ + NADH in the cytosol. Betaine-aldehyde dehydrogenase (EC 1.2.1.8), encoded by k141_131_116.
- L-2,4-Diaminobutanoate + 2-Oxoglutarate + H+ => L-Aspartate 4-semialdehyde + L-Glutamate in the cytosol. DABAAT (EC 2.6.1.76), encoded by k141_84_23.
- Glycine + H+ + Lipoylprotein S2X => S Aminomethyldihydrolipoylprotein CH6NS2X + CO2 in the cytosol. Glycine-cleavage complex (EC 1.4.4.2), encoded by k141_46_67 or (k141_133_58 and k141_46_67) or (k141_221_224 and k141_46_67 and k141_88_14).
- 2-Oxobutanoate + CoA + NAD+ => CO2 + NADH + Propanoyl-CoA in the cytosol. 2-Oxobutanoate dehydrogenase, cytosolic, encoded by k141_221_224.
- L-Serine => 2-aminoprop-2-enoate + H2O + H+ in the cytosol. SERDA, encoded by k141_90_148.
- 2-aminoprop-2-enoate + H2O + H+ => Ammonium + Pyruvate in the cytosol. APDH, no gene assigned.
- L-Serine <=> D-Serine in the cytosol. Serine racemase (EC 5.1.1.10, 5.1.1.18), encoded by k141_131_92.
- L-Serine => H+ + Ammonia + Pyruvate in the cytosol. L-serine ammonia-lyase (EC 4.3.1.15, 4.3.1.17, 4.3.1.19), encoded by k141_147_48.

Genes: k141_131_116, k141_35_69, k141_84_23, k141_46_67, k141_133_58, k141_221_224, k141_88_14, k141_90_148, k141_131_92, k141_147_48